Valine, leucine, and isoleucine metabolism in Streptococcus agalactiae BSU253
Subsystem of AGORA2 Streptococcus agalactiae BSU253, a genome-scale metabolic model of Streptococcus agalactiae BSU253, version 2.01. It holds 12 reactions and 6 genes.

- H+ + 2 Pyruvate -> (S)-2-Acetolactate + CO2 in the cytosol. acetolactate synthase (EC 2.2.1.6), encoded by alsS [WP_000140344.1]. MetaNetX MNXR68259.
- H+ + Pyruvate + Thiamine diphosphate -> CO2 + Hydroxy ethyl Thiamin diphosphate in the cytosol. pyruvatethiamin diphosphate acetaldehydetransferase (EC 2.2.1.6), encoded by SAG0098_RS115225 or alsS [WP_000140344.1]. MetaNetX MNXR73600.
- 3-hydroxy-2-methylpropanoate + NAD+ -> 2-methyl-3-oxopropanoate + H+ + NADH in the cytosol. 3 hydroxyisobutyrate dehydrogenase (EC 1.1.1.31), encoded by SAG0098_RS110215. MetaNetX MNXR2960.
- 2-Oxoglutarate + L-isoleucine <-> 3-methyl-2-oxopentanoate + L-glutamate in the cytosol. Isoleucine Transaminase (EC 2.6.1.42), encoded by 1105281.3.442_18.peg. Rhea 24804; KEGG R02199; MetaNetX MNXR96228.
- 3-methyl-2-oxopentanoate + CoA + NAD+ -> 2-methylbutanoyl-CoA(4-) + CO2 + NADH in the cytosol. 2-oxoisovalerate dehydrogenase (acylating; 3-methyl-2-oxopentanoate) (EC 1.2.1.25), no gene assigned. MetaNetX MNXR79602.
- 2-Oxoglutarate + L-leucine <-> 4-methyl-2-oxopentanoate + L-glutamate in the cytosol. Leucine Transaminase (EC 2.6.1.42, 2.6.1.6, 2.6.1.67), encoded by 1105281.3.442_18.peg. Rhea 18324; KEGG R01090; MetaNetX MNXR96229.
- 4-methyl-2-oxopentanoate + CoA + NAD+ <-> CO2 + Isovaleryl-CoA + NADH in the cytosol. 2-oxoisovalerate dehydrogenase (acylating; 4-methyl-2-oxopentaoate) (EC 1.2.1.25), no gene assigned. MetaNetX MNXR3955.
- 2-Oxoglutarate + L-valine <-> 3-methyl-2-oxobutanoate + L-glutamate in the cytosol. Valine Transaminase (EC 2.6.1.42, 2.6.1.6), encoded by 1105281.3.442_18.peg. KEGG R01214; MetaNetX MNXR96230.
- (S)-2-Aceto-2-hydroxybutanoate + H+ + NADPH <-> (R)-2,3-Dihydroxy-3-methylpentanoate + NADP+ in the cytosol. ketol-acid reductoisomerase (2-Acetolactate) (EC 1.1.1.86), no gene assigned.
- (R)-2,3-Dihydroxy-3-methylpentanoate -> 3-methyl-2-oxopentanoate + H2O in the cytosol. Dihydroxy-acid dehydratase (2,3-dihydroxy-3-methylpentanoate) (EC 4.2.1.9), no gene assigned. MetaNetX MNXR79704.
- 2-methylacetoacetyl-CoA(4-) + CoA -> Acetyl-CoA + Propanoyl-CoA in the cytosol. 2-Methylacetyl-CoA thiolase (EC 2.3.1.16), encoded by SAG0098_RS116335. MetaNetX MNXR342.
- L-erythro-3-Methylmalyl-CoA <-> H2O + H+ + Mesaconyl-CoA in the cytosol. (2R,3S)-2-methylmalyl-CoA hydro-lyase (2-methylfumaryl-CoA-forming), encoded by WP_000667365.1.

Genes: alsS, SAG0098_RS115225, SAG0098_RS110215, 1105281.3.442_18.peg, SAG0098_RS116335, WP_000667365.1